A KEGG organism pathway
Organism: Corynebacterium pseudotuberculosis I19 (Prokaryotes > Bacteria > Actinomycetota > Corynebacterium)
Genes are placed on KEGG's reference pathway by orthology. The organism may not use every step.

Reaction sequence 1 (genes listed for only part of it)
(1) GTP => Formamidopyrimidine nucleoside triphosphate. GTP + H2O <=> Formamidopyrimidine nucleoside triphosphate (R00428, EC 3.5.4.16). Catalysed by GTP cyclohydrolase IA: folE (CPI19_09080).
(2) Formamidopyrimidine nucleoside triphosphate => 2,5-Diaminopyrimidine nucleoside triphosphate. Formamidopyrimidine nucleoside triphosphate + H2O <=> 2,5-Diaminopyrimidine nucleoside triphosphate + Formate (R05046, EC 3.5.4.16). Catalysed by GTP cyclohydrolase IA: folE.
(3) 2,5-Diaminopyrimidine nucleoside triphosphate <=> 2,5-Diamino-6-(5'-triphosphoryl-3',4'-trihydroxy-2'-oxopentyl)-amino-4-oxopyrimidine (R05048, EC 3.5.4.16). Catalysed by GTP cyclohydrolase IA: folE.
(4) 2,5-Diamino-6-(5'-triphosphoryl-3',4'-trihydroxy-2'-oxopentyl)-amino-4-oxopyrimidine => 7,8-Dihydroneopterin 3'-triphosphate. 7,8-Dihydroneopterin 3'-triphosphate + H2O <=> 2,5-Diamino-6-(5'-triphosphoryl-3',4'-trihydroxy-2'-oxopentyl)-amino-4-oxopyrimidine (R04639, EC 3.5.4.16). Catalysed by GTP cyclohydrolase IA: folE.
(5) 7,8-Dihydroneopterin 3'-triphosphate => Dihydroneopterin phosphate. Reaction R04638. No gene is listed for this step.
(6) Dihydroneopterin phosphate => 7,8-Dihydroneopterin. Reaction R04621. No gene is listed for this step.
(7) 7,8-Dihydroneopterin => 6-(Hydroxymethyl)-7,8-dihydropterin. 7,8-Dihydroneopterin <=> Glycolaldehyde + 6-(Hydroxymethyl)-7,8-dihydropterin (R03504, EC 4.1.2.25). Catalysed by 7,8-dihydroneopterin aldolase/epimerase/oxygenase: folB (CPI19_09070).
(8) 6-(Hydroxymethyl)-7,8-dihydropterin => 6-Hydroxymethyl-7,8-dihydropterin diphosphate. ATP + 6-(Hydroxymethyl)-7,8-dihydropterin <=> AMP + 6-Hydroxymethyl-7,8-dihydropterin diphosphate (R03503, EC 2.7.6.3). Catalysed by 2-amino-4-hydroxy-6-hydroxymethyldihydropteridine diphosphokinase: folK (CPI19_09065).
(9) From the product of step 7: 6-(Hydroxymethyl)-7,8-dihydropterin => Dihydropteroate. 6-(Hydroxymethyl)-7,8-dihydropterin + 4-Aminobenzoate <=> Dihydropteroate + H2O (R03066, EC 2.5.1.15). Catalysed by dihydropteroate synthase: folP (CPI19_09075).
(10) From the product of step 8: 6-Hydroxymethyl-7,8-dihydropterin diphosphate => Dihydropteroate. 6-Hydroxymethyl-7,8-dihydropterin diphosphate + 4-Aminobenzoate <=> Diphosphate + Dihydropteroate (R03067, EC 2.5.1.15). Catalysed by dihydropteroate synthase: folP.
(11) Dihydropteroate => Dihydrofolate. ATP + Dihydropteroate + L-Glutamate <=> ADP + Orthophosphate + Dihydrofolate (R02237, EC 6.3.2.12, 6.3.2.17). Catalysed by dihydrofolate synthase / folylpolyglutamate synthase: CPI19_03500.
(12) Dihydrofolate <=> Tetrahydrofolate. Tetrahydrofolate + NAD+ <=> Dihydrofolate + NADH + H+ (R00936, EC 1.5.1.3). Catalysed by dihydrofolate reductase: CPI19_08340. Alternatively: Tetrahydrofolate + NADP+ <=> Dihydrofolate + NADPH + H+ (R00939, EC 1.5.1.3). Catalysed by dihydrofolate reductase: CPI19_08340.

Further reactions
GTP => 2,5-Diamino-6-(5-phospho-D-ribosylamino)pyrimidin-4(3H)-one. GTP + 4 H2O <=> Formate + 2,5-Diamino-6-(5-phospho-D-ribosylamino)pyrimidin-4(3H)-one + 2 Orthophosphate (R00425, EC 3.5.4.25). Catalysed by 3,4-dihydroxy 2-butanone 4-phosphate synthase / GTP cyclohydrolase II: CPI19_05895.
Adenylated molybdopterin => Molybdoenzyme molybdenum cofactor. Adenylated molybdopterin + Molybdate <=> Molybdoenzyme molybdenum cofactor + AMP + H2O (R09735, EC 2.10.1.1). Catalysed by molybdopterin molybdotransferase: CPI19_08155.
7,8-Dihydroneopterin => 7,8-Dihydroxanthopterin. 7,8-Dihydroneopterin + Oxygen <=> 7,8-Dihydroxanthopterin + Formate + Glycolaldehyde (R11037, EC 1.13.11.81). Catalysed by 7,8-dihydroneopterin aldolase/epimerase/oxygenase: folB.
7,8-Dihydroneopterin <=> 7,8-Dihydromonapterin (R11073, EC 5.1.99.8). Catalysed by 7,8-dihydroneopterin aldolase/epimerase/oxygenase: folB.
Dihydrofolate <=> Folate. Dihydrofolate + NAD+ <=> Folate + NADH + H+ (R02235, EC 1.5.1.3). Catalysed by dihydrofolate reductase: CPI19_08340.
Folate => Tetrahydrofolate. Tetrahydrofolate + 2 NAD+ <=> Folate + 2 NADH + 2 H+ (R00937, EC 1.5.1.3). Catalysed by dihydrofolate reductase: CPI19_08340.
Tetrahydrofolate <=> THF-L-glutamate. ATP + Tetrahydrofolate + L-Glutamate <=> ADP + Orthophosphate + THF-L-glutamate (R00942, EC 6.3.2.17). Catalysed by dihydrofolate synthase / folylpolyglutamate synthase: CPI19_03500.
Folate => Tetrahydrofolate. Tetrahydrofolate + 2 NADP+ <=> Folate + 2 NADPH + 2 H+ (R00940, EC 1.5.1.3). Catalysed by dihydrofolate reductase: CPI19_08340.
Dihydrofolate <=> Folate. Dihydrofolate + NADP+ <=> Folate + NADPH + H+ (R02236, EC 1.5.1.3). Catalysed by dihydrofolate reductase: CPI19_08340.
7,8-Dihydrobiopterin => Tetrahydrobiopterin. Tetrahydrobiopterin + NADP+ <=> 7,8-Dihydrobiopterin + NADPH + H+ (R11765, EC 1.5.1.3). Catalysed by dihydrofolate reductase: CPI19_08340.
Chorismate => 4-Amino-4-deoxychorismate. Chorismate + L-Glutamine <=> 4-Amino-4-deoxychorismate + L-Glutamate (R01716, EC 2.6.1.85). Catalysed by para-aminobenzoate synthetase: pabB (CPI19_03475).
4-Amino-4-deoxychorismate => 4-Aminobenzoate. 4-Amino-4-deoxychorismate <=> 4-Aminobenzoate + Pyruvate (R05553, EC 4.1.3.38). Catalysed by 4-amino-4-deoxychorismate lyase: CPI19_08710.
THF-polyglutamate <=> THF-polyglutamate. ATP + THF-polyglutamate(n) + L-Glutamate <=> ADP + Orthophosphate + THF-polyglutamate(n+1) (R04241, EC 6.3.2.17). Catalysed by dihydrofolate synthase / folylpolyglutamate synthase: CPI19_03500.

Name of this pathway: Folate biosynthesis - Corynebacterium pseudotuberculosis I19
KEGG pathway cpx00790
Class: Metabolism > Metabolism of cofactors and vitamins
